Cardiolipin Biosynthesis CL(15:0/19:0/20:0/24:0) (PW305713)

Organism: Mus musculus
Category: Metabolic
Propagated by homology from PW223738

Reactions among these elements
1. Dihydroxyacetone phosphate + NADH => Glycerol 3-phosphate + NAD; enzyme: Glycerol-3-phosphate dehydrogenase [NAD(+)], cytoplasmic (Gpd1)
2. CDP-DG(15:0/15:0) + Glycerol 3-phosphate => PGP(15:0/15:0) + Cytidine monophosphate; enzyme: CDP-diacylglycerol--glycerol-3-phosphate 3-phosphatidyltransferase, mitochondrial

Proteins
Glycerol-3-phosphate dehydrogenase [NAD(+)], cytoplasmic (Gpd1, P13707); Glycerol-3-phosphate dehydrogenase [NAD(+)], cytoplasmic (Gpd1, Q5DTS5); 1-Acyl-sn-glycerol-3-phosphate acyltransferase epsilon (Agpat5, Q9D1E8); 1-acyl-sn-glycerol-3-phosphate acyltransferase epsilon (Agpat5, Q8CGN6); Phosphatidate cytidylyltransferase 2 (Cds2, Q99L43); Phosphatidate cytidylyltransferase 2 (Cds2, Q6NSU1); CDP-diacylglycerol--glycerol-3-phosphate 3-phosphatidyltransferase, mitochondrial (Pgs1, Q8BHF7); CDP-diacylglycerol--glycerol-3-phosphate 3-phosphatidyltransferase, mitochondrial (Pgs1, Q8R4R7); Phosphatidylglycerophosphatase and protein-tyrosine phosphatase 1 (Ptpmt1, Q66GT5); Phosphatidylglycerophosphatase and protein-tyrosine phosphatase 1 (Ptpmt1, Q9D622); Glycerol-3-phosphate acyltransferase; Cardiolipin synthase

Genes in the diagram
Gpam, Crls1

Metabolites
CDP-DG(15:0/15:0); Coenzyme A; Cytidine monophosphate; Cytidine triphosphate; Dihydroxyacetone phosphate; Glycerol 3-phosphate; Hydrogen Ion; LysoPA(15:0/0:0); NAD; NADH; Oleoyl-CoA; PA(15:0/15:0); PG(16:0/16:0); PGP(15:0/15:0); Phosphate; Pyrophosphate; Tetradecanoyl-CoA ; Water

Summary
Cardiolipin (CL) is an important component of the inner mitochondrial membrane where it constitutes about 20% of the total lipid composition. It is essential for the optimal function of numerous enzymes that are involved in mitochondrial energy metabolism (Wikipedia). Cardiolipin biosynthesis occurs mainly in the mitochondria, but there also exists an alternative synthesis route for CDP-diacylglycerol that takes place in the endoplasmic reticulum. This second route may supplement this pathway. All membrane-localized enzymes are coloured dark green in the image. First, dihydroxyacetone phosphate (or glycerone phosphate) from glycolysis is used by the cytosolic enzyme glycerol-3-phosphate dehydrogenase [NAD(+)] to synthesize sn-glycerol 3-phosphate. Second, the mitochondrial outer membrane enzyme glycerol-3-phosphate acyltransferase esterifies an acyl-group to the sn-1 position of sn-glycerol 3-phosphate to form 1-acyl-sn-glycerol 3-phosphate (lysophosphatidic acid or LPA). Third, the enzyme 1-acyl-sn-glycerol-3-phosphate acyltransferase converts LPA into phosphatidic acid (PA or 1,2-diacyl-sn-glycerol 3-phosphate) by esterifying an acyl-group to the sn-2 position of the glycerol backbone. PA is then transferred to the inner mitochondrial membrane to continue cardiolipin synthesis. Fourth, magnesium-dependent phosphatidate cytidylyltransferase catalyzes the conversion of PA into CDP-diacylglycerol. Fifth, CDP-diacylglycerol--glycerol-3-phosphate 3-phosphatidyltransferase synthesizes phosphatidylglycerophosphate (PGP). Sixth, phosphatidylglycerophosphatase and protein-tyrosine phosphatase dephosphorylates PGP to form phosphatidylglycerol (PG). Last, cardiolipin synthase catalyzes the synthesis of cardiolipin by transferring a phosphatidyl group from a second CDP-diacylglycerol to PG. It requires a divalent metal cation cofactor.